KBase model GCF_000021725.1: Riboflavin metabolism
Organism: Nautilia profundicola AmH
9 reactions and 6 genes.
The model file names no subsystems; reactions are grouped by the subsystem or pathway that their identifiers have in BiGG, VMH, KEGG or MetaCyc, so a group may be only a fragment of its pathway.

1. D-ribulose 5-phosphate formate-lyase (L-3,4-dihydroxybutan-2-one 4-phosphate-forming) (rxn05040_c0), EC 4.1.99.12
   D-Ribulose5-phosphate -> Formate + H+ + 3-4-dihydroxy-2-butanone4-phosphate  (cytosol)
   Genes: NAMH_RS02700 and NAMH_RS03435

2. 5-amino-6-(D-ribitylamino)uracil butanedionetransferase (rxn03080_c0), EC 2.5.1.78
   4--1-D-Ribitylamino-5-aminouracil + 3-4-dihydroxy-2-butanone4-phosphate <-> 2 H2O + Phosphate + H+ + 6-7-Dimethyl-8--1-D-ribityllumazine  (cytosol)
   Genes: NAMH_RS08855

3. 6,7-Dimethyl-8-(1-D-ribityl)lumazine:6,7-dimethyl-8-(1-D-ribityl)lumazine 2,3-butanediyltransferase (rxn00048_c0), EC 2.5.1.9
   H+ + 2 6-7-Dimethyl-8--1-D-ribityllumazine -> Riboflavin + 4--1-D-Ribitylamino-5-aminouracil  (cytosol)
   Genes: NAMH_RS00230

4. ATP:riboflavin 5'-phosphotransferase (rxn00392_c0), EC 2.7.1.26
   ATP + Riboflavin <-> ADP + FMN + H+  (cytosol)
   Genes: NAMH_RS04925

5. ATP:FMN adenylyltransferase (rxn00122_c0), EC 2.7.7.2
   ATP + FMN -> PPi + FAD  (cytosol)
   Genes: NAMH_RS04925

6. GTP 7,8-8,9-dihydrolase (diphosphate-forming) (rxn00300_c0), EC 3.5.4.25
   3 H2O + GTP -> PPi + Formate + 3 H+ + 2,5-Diamino-6-(5'-phosphoribosylamino)-4-pyrimidineone  (cytosol)
   Genes: NAMH_RS02700 and NAMH_RS03435

7. 2,5-Diamino-6-hydroxy-4-(5-phosphoribosylamino)-pyrimidine 2-aminohydrolase (rxn02475_c0), EC 3.5.4.26
   H2O + H+ + 2,5-Diamino-6-(5'-phosphoribosylamino)-4-pyrimidineone -> NH3 + 5-Amino-6--5-phosphoribosylaminouracil  (cytosol)
   Genes: NAMH_RS07575

8. 5-amino-6-(5-phosphoribitylamino)uracil:NADP+ 1'-oxidoreductase (rxn02474_c0), EC 1.1.1.193
   NADP + 5-Amino-6--5-phosphoribitylaminouracil <-> NADPH + H+ + 5-Amino-6--5-phosphoribosylaminouracil  (cytosol)
   Genes: NAMH_RS07575

9. pyrimidine phosphatase (rxn05039_c0), EC 3.1.3.-, 3.1.3.104
   H2O + 5-Amino-6--5-phosphoribitylaminouracil -> Phosphate + 4--1-D-Ribitylamino-5-aminouracil  (cytosol)